Xylene degradation in an organism or community that the file does not name
Subsystem of S72_minglc_871_04-11-2021 (andreas-wagner-uzh/community-assembly-2022), a genome-scale metabolic model of an organism or community that the file does not name. It holds 3 reactions.
The model file names no subsystems; reactions are grouped by the subsystem or pathway that their identifiers have in BiGG, VMH, KEGG or MetaCyc, so a group may be only a fragment of its pathway.

1. 2-Hydroxy-5-methyl-cis,cis-muconic-semialdehyde formylhydrolase (R05865)
   H2O + 2-Hydroxy-5-methyl-cis,cis-muconic semialdehyde → for + 2-Hydroxy-cis-hex-2,4-dienoate  (cytosol)

2. 2-hydroxymuconic semi-aldehyde (m-xylene) (R05138)
   H2O + 2-Hydroxy-6-oxo-hept-2,4-dienoate → Acetate + op4en  (cytosol)

3. 2-Oxo-5-methyl-cis-muconate carboxy-lyase (R05374)
   2-Oxo-5-methyl-cis-muconate → CO2 + 2-Hydroxy-cis-hex-2,4-dienoate  (cytosol)